Nucleotides in Saccharomyces cerevisiae S288C
Subsystem of Results_151015_negative_control_0.25_iMM904_NADcorrected_1127_FTHFLm (tlawrence3/Tasmanian-Devil), a genome-scale metabolic model of Saccharomyces cerevisiae S288C. It holds 3 reactions and 3 genes.
The model file names no subsystems; reactions are grouped by the subsystem or pathway that their identifiers have in BiGG, VMH, KEGG or MetaCyc, so a group may be only a fragment of its pathway.

1. Adentylate kinase  GTP, EC 2.7.4.10, 2.7.4.4
   AMP + GTP <-> ADP + GDP  (mitochondrion)
   Genes: ADK2 [YER170W]

2. Adenosine monophosphate deaminase, EC 3.5.4.17, 3.5.4.6
   AMP + H2O + H -> IMP + Ammonium  (cytosol)
   Genes: AMD1 [YML035C]

3. Sulfate adenylyltransferase, EC 2.7.7.4
   ATP + H + Sulfate -> Adenosine 5 phosphosulfate + Diphosphate  (cytosol)
   Genes: MET3 [YJR010W]

Genes: ADK2, AMD1, MET3